Ubiquinone and other pterpenoids biosynthesis in an organism or community that the file does not name
Subsystem of universe_draft (cdanielmachado/carveme), a genome-scale metabolic model of an organism or community that the file does not name. It holds 7 reactions.
The model file names no subsystems; reactions are grouped by the subsystem or pathway that their identifiers have in BiGG, VMH, KEGG or MetaCyc, so a group may be only a fragment of its pathway.

- 1,4-Dihydroxy-2-naphthoate + 2 Oxidized ferredoxin + Phytyl diphosphate <-> CO2 + H+ + Diphosphate + 2 Reduced ferredoxin + Demethylphylloquinone in the cytosol. 1,4-dihydroxy-2-naphthoate phytyltransferase, no gene assigned.
- H+ + Homogentisate + Phytyl diphosphate <-> CO2 + Diphosphate + 2-Methyl-6-phytylquinol in the cytosol. Homogenitisate phytyltransferase (EC 2.5.1.115), no gene assigned.
- S-Adenosyl-L-methionine + 2-Methyl-6-phytylquinol <-> S-Adenosyl-L-homocysteine + H+ + 2,3-Dimethyl-5-phytylquinol in the cytosol. 2-methyl-6-phytylbenzoquinone methyltransferase (EC 2.1.1.295), no gene assigned.
- 2,3-Dimethyl-5-phytylquinol <-> Gamma-Tocopherol in the cytosol. Tocopherol cyclase (g) (EC 5.5.1.24), no gene assigned.
- S-Adenosyl-L-methionine + Gamma-Tocopherol <-> S-Adenosyl-L-homocysteine + H+ + Alpha-Tocopherol in the cytosol. Tocopherol O-methyltransferase (EC 2.1.1.95), no gene assigned.
- S-Adenosyl-L-methionine + Delta-Tocopherol <-> S-Adenosyl-L-homocysteine + H+ + Beta-Tocopherol in the cytosol. Tocopherol O-methyltransferase(2) (EC 2.1.1.95), no gene assigned.
- 2-Methyl-6-phytylquinol <-> Delta-Tocopherol in the cytosol. Tocopherol cyclase (d) (EC 5.5.1.24), no gene assigned.